Nicotinate and nicotinamide metabolism in Anaplasma phagocytophilum str. HZ
Subsystem of 212042.8 (emmamglass/PATHGENN), a genome-scale metabolic model of Anaplasma phagocytophilum str. HZ. It holds 9 reactions and 7 genes.
The model file names no subsystems; reactions are grouped by the subsystem or pathway that their identifiers have in BiGG, VMH, KEGG or MetaCyc, so a group may be only a fragment of its pathway.
Identifiers like apy:YYU_02530 are KEGG genes, often of other species, which seem to stand in for this genome's matching genes.

1. Nicotinamide ribonucleotide phosphohydrolase (rxn30860_c), EC 3.1.3.5
   Nicotinamide ribonucleotide + H2O ⇌ N-Ribosylnicotinamide + Phosphate  (cytosol)
   Genes: apy:YYU_02530

2. Quinolinate Synthase (rxn20661_c), EC 2.5.1.72
   Glycerone-phosphate + Iminoaspartate → Quinolinate + 2 H2O + Phosphate + H+  (cytosol)
   Genes: aph:APH_0026

3. Atp:Nicotinamide-Nucleotide Adenylyltransferase, Nucleus (rxn35311_c), EC 2.7.7.1, 2.7.7.18
   ATP + Nicotinamide ribonucleotide ⇌ NAD + PPi  (cytosol)
   Genes: bex:A11Q_2530 or aph:APH_0791

4. Rxnbwi-19.X (rxn38696_c), EC 2.7.1.23
   ATP + NAD ⇌ NADP + ADP + H+  (cytosol)
   Genes: aph:APH_0089

5. Nicotinamide-D-ribonucleotide amidohydrolase (rxn01669_c), EC 3.5.1.42
   H2O + Nicotinamide ribonucleotide ⇌ NH3 + Nicotinate ribonucleotide  (cytosol)
   Genes: aph:APH_1265

6. Nicotinate D-ribonucleotide phosphohydrolase (rxn02400_c), EC 3.1.3.5
   Nicotinate ribonucleotide + H2O → Nicotinate D-ribonucleoside + Phosphate  (cytosol)
   Genes: apy:YYU_02530

7. Atp:Nicotinamide-Nucleotide Adenylyltransferase, Nucleus (rxn35310_c), EC 2.7.7.1, 2.7.7.18
   ATP + Nicotinate ribonucleotide → PPi + Deamido-NAD  (cytosol)
   Genes: bex:A11Q_2530 or aph:APH_0791

8. Nad(+) Synthetase (rxn32216_c), EC 6.3.1.5, 6.3.5.1
   Deamido-NAD + ATP + NH3 → NAD + PPi + AMP + 2 H+  (cytosol)
   Genes: aph:APH_0852

9. Nicotinamide D-ribonucleotide phosphoribohydrolase (rxn00940_c), EC 3.2.2.14, 3.2.2.6
   H2O + Nicotinamide ribonucleotide ⇌ Nicotinamide + H+ + ribose-5-phosphate  (cytosol)